Lactobacillus crispatus 214-1 (Tjmoutinho/Lactobacillus): Nicotinate and nicotinamide metabolism
Organism: Lactobacillus crispatus
8 reactions and 7 genes.
The model file names no subsystems; reactions are grouped by the subsystem or pathway that their identifiers have in BiGG, VMH, KEGG or MetaCyc, so a group may be only a fragment of its pathway.

reaction | equation | compartment | EC | gene rule | PMID
Nicotinamide amidohydrolase | H2O + Nicotinamide → NH3 + Niacin | cytosol | 3.5.1.19, 3.5.1.4 | 679188_._3_._peg_._654 | -
Nicotinate D-ribonucleotide:diphosphate phosphoribosyltransferase | PPi + Nicotinate ribonucleotide ⇌ PRPP + Niacin | cytosol | 2.4.2.11 | 679188_._3_._peg_._1740 | -
Nicotinate-nucleotide:pyrophosphate phosphoribosyltransferase (carboxylating) | H+ + PRPP + Quinolinate → CO2 + PPi + Nicotinate ribonucleotide | cytosol | 2.4.2.19 | 679188_._3_._peg_._1795 | -
ATP:nicotinamide-nucleotide adenylyltransferase | ATP + Nicotinate ribonucleotide ⇌ PPi + Deamido-NAD | cytosol | 2.7.7.1, 2.7.7.18 | 679188_._3_._peg_._771 or 679188_._3_._peg_._771 | -
deamido-NAD+:ammonia ligase (AMP-forming) | ATP + NH3 + Deamido-NAD → NAD + PPi + AMP + 2 H+ | cytosol | 6.3.1.5, 6.3.5.1 | 679188_._3_._peg_._1741 | -
ATP:N-ribosylnicotinamide 5'-phosphotransferase | ATP + N-Ribosylnicotinamide ⇌ ADP + H+ + Nicotinamide ribonucleotide | cytosol | 2.7.1.22 | 679188_._3_._peg_._1178 | -
ATP:nicotinamide-nucleotide adenylyltransferase | ATP + Nicotinamide ribonucleotide ⇌ NAD + PPi | cytosol | 2.7.7.1, 2.7.7.18 | 679188_._3_._peg_._771 | -
ATP:NAD+ 2'-phosphotransferase | ATP + NAD ⇌ NADP + ADP + H+ | cytosol | 2.7.1.23 | 679188_._3_._peg_._391 | -